TgondiiRH (maureencarey/paradigm): Central Metabolism
Organism: an organism or community that the file does not name
5 reactions.
The model file names no subsystems; reactions are grouped by the subsystem or pathway that their identifiers have in BiGG, VMH, KEGG or MetaCyc, so a group may be only a fragment of its pathway.

reaction | equation | compartment | EC | gene rule | PMID
VACOAI: Vinylacetyl-CoA Delta-isomerase | Vinylacetyl-CoA -> Crotonoyl-CoA | cytoplasm | 5.3.3.3 | - | -
GHBDHy: Gamma-hydroxybutyrate dehydrogenase (NADPH) | H+ + NADPH + Succinic semialdehyde -> Gamma-hydroxybutyrate + NADP+ | cytoplasm | 1.1.1.- | - | -
OCOAT3r: 3-oxoacid CoA-transferase (Succinyl-CoA: 4-hydroxybutanoate) | Gamma-hydroxybutyrate + Succinyl-CoA -> 4-Hydroxybutanoyl-CoA + Succinate | cytoplasm | - | - | -
OOR2r: 2-ketoglutarate ferredoxin oxidoreductase | 2-Oxoglutarate + CoA + Ferredoxin (oxidized form 4:2) -> CO2 + Ferredoxin (reduced form 4:2) + H+ + Succinyl-CoA | cytoplasm | - | - | -
RBPC: Ribulose-bisphosphate carboxylase | CO2 + H2O + D-Ribulose 1,5-bisphosphate -> 2 3-Phospho-D-glycerate + 2 H+ | cytoplasm | 4.1.1.39 | - | -